A KEGG organism pathway
Organism: Nocardia farcinica NCTC11134 (Prokaryotes > Bacteria > Actinomycetota > Nocardia)
Projected from a reference pathway through KEGG orthologs, so not all of it need apply to this organism.
Only part of this genome's gene assignments is listed here.

## Reactions
* N-Acylsphingosine => Sphingosine. N-Acylsphingosine + H2O <=> Fatty acid + Sphingosine (R01494, EC 3.5.1.23). Catalysed by neutral ceramidase: ERS450000_03561.
* Dihydroceramide => Sphinganine. Dihydroceramide + H2O <=> Fatty acid + Sphinganine (R06518, EC 3.5.1.23). Catalysed by neutral ceramidase: ERS450000_03561.
* Phytoceramide => Phytosphingosine. Phytoceramide + H2O <=> Fatty acid + Phytosphingosine (R06528, EC 3.5.1.23). Catalysed by neutral ceramidase: ERS450000_03561.

The pathway described above: Sphingolipid metabolism - Nocardia farcinica NCTC11134
KEGG pathway nfr00600
Class: Metabolism > Lipid metabolism
